Roseibacterium-elongatum (paromita98/RECONSTRUCTION-OF-GENOME-SCALE-METABOLIC-MODEL): NAD de novo biosynthesis IV (anaerobic)
Organism: Roseicyclus elongatus
6 reactions and 2 genes.

1. ATP:nicotinamide-nucleotide adenylyltransferase (rxn00105_c0), EC 2.7.7.18
   ATP + Nicotinamide ribonucleotide <-> PPi + NAD  (cytosol)
   Genes: NZ_CP004372_1_460495_459938

2. glycerone phosphate:iminosuccinate alkyltransferase (cyclizing) (rxn02988_c0), EC 2.5.1.72
   Iminoaspartate + Glycerone-phosphate -> 2 H2O + Phosphate + Quinolinate  (cytosol)

3. Nicotinate-nucleotide:pyrophosphate phosphoribosyltransferase (carboxylating) (rxn02402_c0), EC 2.4.2.19
   H+ + PRPP + Quinolinate -> PPi + CO2 + Nicotinate ribonucleotide  (cytosol)

4. ATP:nicotinamide-nucleotide adenylyltransferase (rxn02155_c0), EC 2.7.7.18
   ATP + Nicotinate ribonucleotide <-> PPi + Deamido-NAD  (cytosol)
   Genes: NZ_CP004372_1_460495_459938

5. deamido-NAD+:ammonia ligase (AMP-forming) (rxn00138_c0), EC 6.3.5.1
   NH3 + ATP + Deamido-NAD -> PPi + 2 H+ + NAD + AMP  (cytosol)
   Genes: NZ_CP004372_1_1897899_1896274

6. Deamido-NAD+:L-glutamine amido-ligase (AMP-forming) (rxn00190_c0), EC 6.3.5.1
   H2O + ATP + L-Glutamine + Deamido-NAD -> PPi + 2 H+ + NAD + L-Glutamate + AMP  (cytosol)
   Genes: NZ_CP004372_1_1897899_1896274